Borkfalkia_sp904373255_corn_gapFilled_adapted (ParkinsonLab/Chicken_microbiome): cis-vaccenate biosynthesis
Organism: an organism or community that the file does not name
25 reactions and 4 genes.

1. Butyryl-[acyl-carrier protein]:malonyl-CoA C-acyltransferase(decarboxylating, oxoacyl- and enoyl-reducing) (rxn05322_c0), EC 2.3.1.85, 2.3.1.86
   H+ + NADH + But-2-enoyl-[acyl-carrier protein] → NAD + Butyryl-ACP  (cytosol)
   Genes: k141_134_13496_15025 or k141_161_1809_229

2. butyryl-[acyl-carrier protein]:malonyl-[acyl-carrier-protein] C-acyltransferase (decarboxylating) (rxn05346_c0), EC 2.3.1.179, 2.3.1.41
   H+ + Butyryl-ACP + Malonyl-acyl-carrierprotein- → CO2 + 3-Oxohexanoyl-[acp] + ACP  (cytosol)
   Genes: k141_134_13496_15025 or k141_161_1809_229 or k141_10_236_1465

3. Dodecanoyl-[acyl-carrier protein]:malonyl-CoA C-acyltransferase(decarboxylating, oxoacyl- and enoyl-reducing) (rxn05324_c0), EC 2.3.1.85, 2.3.1.86
   H+ + NADH + (2E)-Dodecenoyl-[acp] → NAD + Dodecanoyl-ACP  (cytosol)
   Genes: k141_134_13496_15025 or k141_161_1809_229

4. dodecanoyl-[acyl-carrier-protein]:malonyl-[acyl-carrier-protein] C-acyltransferase (decarboxylating) (rxn05345_c0), EC 2.3.1.179, 2.3.1.41
   H+ + Dodecanoyl-ACP + Malonyl-acyl-carrierprotein- → CO2 + 3-oxotetradecanoyl-acp + ACP  (cytosol)
   Genes: k141_134_13496_15025 or k141_161_1809_229 or k141_10_236_1465

5. Dodecanoyl-[acyl-carrier-protein] hydrolase (rxn06556_c0), EC 3.1.2.21
   H2O + Dodecanoyl-ACP → H+ + ACP + ddca  (cytosol)
   Genes: k141_255_13628_11385

6. (3R)-3-Hydroxybutanoyl-[acyl-carrier-protein] hydro-lyase (rxn05330_c0), EC 2.3.1.85, 2.3.1.86
   D-3-Hydroxyhexanoyl-[acp] ⇌ H2O + (2E)-Hexenoyl-[acp]  (cytosol)
   Genes: k141_134_13496_15025 or k141_161_1809_229

7. Hexanoyl-[acyl-carrier protein]:malonyl-CoA C-acyltransferase(decarboxylating, oxoacyl- and enoyl-reducing) (rxn05326_c0), EC 2.3.1.85, 2.3.1.86
   H+ + NADH + (2E)-Hexenoyl-[acp] → NAD + Hexanoyl-ACP  (cytosol)
   Genes: k141_134_13496_15025 or k141_161_1809_229

8. hexanoyl-[acyl-carrier protein]:malonyl-[acyl-carrier-protein] C-acyltransferase (decarboxylating) (rxn05350_c0), EC 2.3.1.179, 2.3.1.41
   H+ + Hexanoyl-ACP + Malonyl-acyl-carrierprotein- → CO2 + 3-oxooctanoyl-acp + ACP  (cytosol)
   Genes: k141_134_13496_15025 or k141_161_1809_229 or k141_10_236_1465

9. (3R)-3-Hydroxypalmitoyl-[acyl-carrier-protein] hydro-lyase (rxn05332_c0), EC 2.3.1.85, 2.3.1.86
   R-3-hydroxypalmitoyl-acyl-carrierprotein- ⇌ H2O + (2E)-Hexadecenoyl-[acp]  (cytosol)
   Genes: k141_134_13496_15025 or k141_161_1809_229

10. Hexadecanoyl-[acyl-carrier protein]:malonyl-CoA C-acyltransferase(decarboxylating, oxoacyl- and enoyl-reducing) (rxn05328_c0), EC 2.3.1.85, 2.3.1.86
   H+ + NADH + (2E)-Hexadecenoyl-[acp] → NAD + hexadecanoyl-acp  (cytosol)
   Genes: k141_134_13496_15025 or k141_161_1809_229

11. (3R)-3-Hydroxybutanoyl-[acyl-carrier-protein] hydro-lyase (rxn05333_c0), EC 2.3.1.85, 2.3.1.86
   (R)-3-Hydroxydecanoyl-[acyl-carrier protein] ⇌ H2O + (2E)-Decenoyl-[acp]  (cytosol)
   Genes: k141_134_13496_15025 or k141_161_1809_229

12. Decanoyl-[acyl-carrier protein]:malonyl-CoA C-acyltransferase(decarboxylating, oxoacyl- and enoyl-reducing) (rxn05327_c0), EC 2.3.1.85, 2.3.1.86
   H+ + NADH + (2E)-Decenoyl-[acp] → NAD + Decanoyl-ACP  (cytosol)
   Genes: k141_134_13496_15025 or k141_161_1809_229

13. Decanoyl-[acyl-carrier protein]:malonyl-[acyl-carrier-protein] C-acyltransferase (decarboxylating) (rxn05348_c0), EC 2.3.1.179, 2.3.1.41
   H+ + Decanoyl-ACP + Malonyl-acyl-carrierprotein- → CO2 + 3-oxododecanoyl-acp + ACP  (cytosol)
   Genes: k141_134_13496_15025 or k141_161_1809_229 or k141_10_236_1465

14. fatty-acyl-ACP hydrolase (rxn08433_c0), EC 3.1.2.14
   H2O + Decanoyl-ACP → H+ + ACP + Decanoate  (cytosol)

15. (3R)-3-Hydroxybutanoyl-[acyl-carrier-protein] hydro-lyase (rxn05334_c0), EC 2.3.1.85, 2.3.1.86
   (R)-3-Hydroxyoctanoyl-[acyl-carrier protein] → H2O + (2E)-Octenoyl-[acp]  (cytosol)
   Genes: k141_134_13496_15025 or k141_161_1809_229

16. Octanoyl-[acyl-carrier protein]:malonyl-CoA C-acyltransferase(decarboxylating, oxoacyl- and enoyl-reducing) (rxn05325_c0), EC 2.3.1.85, 2.3.1.86
   H+ + NADH + (2E)-Octenoyl-[acp] → NAD + Octanoyl-ACP  (cytosol)
   Genes: k141_134_13496_15025 or k141_161_1809_229

17. Octanoyl-[acyl-carrier protein]:malonyl-[acyl-carrier-protein] C-acyltransferase (decarboxylating) (rxn05343_c0), EC 2.3.1.179, 2.3.1.41
   H+ + Octanoyl-ACP + Malonyl-acyl-carrierprotein- → CO2 + 3-oxodecanoyl-acp + ACP  (cytosol)
   Genes: k141_134_13496_15025 or k141_161_1809_229 or k141_10_236_1465

18. fatty-acyl-ACP hydrolase (rxn08438_c0), EC 3.1.2.14
   H2O + Octanoyl-ACP → H+ + ACP + octanoate  (cytosol)

19. (3R)-3-Hydroxypalmitoyl-[acyl-carrier-protein] hydro-lyase (rxn05335_c0), EC 2.3.1.85, 2.3.1.86
   HMA ⇌ H2O + (2E)-Tetradecenoyl-[acp]  (cytosol)
   Genes: k141_134_13496_15025 or k141_161_1809_229

20. Tetradecanoyl-[acyl-carrier protein]:malonyl-CoA C-acyltransferase(decarboxylating, oxoacyl- and enoyl-reducing) (rxn05323_c0), EC 2.3.1.85, 2.3.1.86
   H+ + NADH + (2E)-Tetradecenoyl-[acp] → NAD + Myristoyl-ACP  (cytosol)
   Genes: k141_134_13496_15025 or k141_161_1809_229

21. Tetradecanoyl-[acyl-carrier protein]:malonyl-[acyl-carrier-protein] C-acyltransferase (decarboxylating) (rxn05344_c0), EC 2.3.1.179, 2.3.1.41
   H+ + Myristoyl-ACP + Malonyl-acyl-carrierprotein- → CO2 + 3-oxohexadecanoyl-acp + ACP  (cytosol)
   Genes: k141_134_13496_15025 or k141_161_1809_229 or k141_10_236_1465

22. fatty-acyl-ACP hydrolase (rxn08434_c0), EC 3.1.2.14
   H2O + Myristoyl-ACP → H+ + ACP + Myristic acid  (cytosol)

23. Acyl-[acyl-carrier-protein]:malonyl-[acyl-carrier-protein] C-acyltransferase (decarboxylating) (rxn05347_c0), EC 2.3.1.179, 2.3.1.41
   H+ + Malonyl-acyl-carrierprotein- + Acetyl-ACP → CO2 + Acetoacetyl-ACP + ACP  (cytosol)
   Genes: k141_134_13496_15025 or k141_161_1809_229 or k141_10_236_1465

24. fatty-acyl-ACP hydrolase (rxn09456_c0), EC 3.1.2.14
   H2O + Octadecanoyl-ACP → H+ + ACP + ocdca  (cytosol)

25. RXN-9548 (rxn34724_c0), EC 3.1.2.14
   H2O + Stearoyl-[acyl-carrier protein] → H+ + ACP + ocdca  (cytosol)